Oscillatoria-nigro-viridis (paromita98/RECONSTRUCTION-OF-GENOME-SCALE-METABOLIC-MODEL): D-galactose degradation IV
Organism: an organism or community that the file does not name
26 reactions and 3 genes.

- NAD + Glycerol ⇌ H+ + NADH + D-Glyceraldehyde in the cytosol. Glycerol:NAD+ oxidoreductase (EC 1.1.1.1), encoded by NC_019729_1_6436876_6439458.
- NADP + Glycerol ⇌ H+ + NADPH + D-Glyceraldehyde in the cytosol. Glycerol:NADP+ oxidoreductase (EC 1.1.1.2), encoded by NC_019729_1_1984185_1985189.
- NADP + Xylitol ⇌ H+ + NADPH + Xylose in the cytosol. Xylitol:NADP+ oxidoreductase (EC 1.1.1.21, 1.1.1.139), no gene assigned.
- NAD + L-Lyxitol ⇌ H+ + NADH + L-Arabinose in the cytosol. L-Arabitol:NAD+ 1-oxidoreductase (EC 1.1.1.21, 1.1.1.139), no gene assigned.
- NADP + L-Lyxitol ⇌ H+ + NADPH + L-Arabinose in the cytosol. L-Arabitol:NADP+ 1-oxidoreductase (EC 1.1.1.21, 1.1.1.139), no gene assigned.
- NADP + Sorbitol ⇌ H+ + D-Glucose + NADPH in the cytosol. D-Glucitol:NADP+ 1-oxidoreductase (EC 1.1.1.21, 1.1.1.139), no gene assigned.
- NADP + 1,2-Propanediol ⇌ H+ + NADPH + Lactaldehyde in the cytosol. Propane-1,2-diol:NAD+ 1-oxidoreductase (EC 1.1.1.55), encoded by NC_019729_1_1984143_1985183.
- NAD + Lactaldehyde ⇌ H+ + NADH + 2-Oxopropanal in the cytosol. Lactaldehyde:NAD+ 1-oxidoreductase (EC 1.1.1.21, 1.1.1.139), no gene assigned.
- NAD + D-Lactaldehyde ⇌ H+ + NADH + 2-Oxopropanal in the cytosol. (R)-Lactaldehyde:NAD+ oxidoreductase (EC 1.1.1.78), no gene assigned.
- NAD + L-Lactaldehyde ⇌ H+ + NADH + 2-Oxopropanal in the cytosol. Lactaldehyde:NAD+ 1-oxidoreductase (EC 1.1.1.21, 1.1.1.139), no gene assigned.
- NAD + Alditol ⇌ H+ + NADH + Aldose in the cytosol. Alditol:NAD+ 1-oxidoreductase (EC 1.1.1.21, 1.1.1.139), no gene assigned.
- NADP + Alditol ⇌ H+ + NADPH + Aldose in the cytosol. Alditol:NADP+ 1-oxidoreductase (EC 1.1.1.21, 1.1.1.139), no gene assigned.
- H+ + NADH + Galactose ⇌ NAD + Dulcose in the cytosol. galactitol:NAD+ 1-oxidoreductase (EC 1.1.1.21, 1.1.1.139), no gene assigned.
- H+ + NADPH + Galactose ⇌ NADP + Dulcose in the cytosol. galactitol:NADP+ 1-oxidoreductase (EC 1.1.1.21, 1.1.1.139), no gene assigned.
- H+ + NADH + beta D-Galactose ⇌ NAD + Dulcose in the cytosol. galactitol:NAD+ 1-oxidoreductase (EC 1.1.1.21, 1.1.1.139), no gene assigned.
- H+ + NADH + alpha-D-Galactose ⇌ NAD + Dulcose in the cytosol. galactitol:NAD+ 1-oxidoreductase (EC 1.1.1.21, 1.1.1.139), no gene assigned.
- H+ + NADPH + beta D-Galactose ⇌ NADP + Dulcose in the cytosol. galactitol:NADP+ 1-oxidoreductase (EC 1.1.1.21, 1.1.1.139), no gene assigned.
- H+ + NADPH + alpha-D-Galactose ⇌ NADP + Dulcose in the cytosol. galactitol:NADP+ 1-oxidoreductase (EC 1.1.1.21, 1.1.1.139), no gene assigned.
- NADP + Xylitol ⇌ H+ + NADPH + alpha-D-Xylose in the cytosol. xylitol:NADP+ oxidoreductase (EC 1.1.1.21, 1.1.1.139), no gene assigned.
- NADP + Xylitol ⇌ H+ + NADPH + beta-D-Xylose in the cytosol. xylitol:NADP+ oxidoreductase (EC 1.1.1.21, 1.1.1.139), no gene assigned.
- NAD + L-Lyxitol ⇌ H+ + NADH + beta-L-Arabinose in the cytosol. L-Arabitol:NAD+ 1-oxidoreductase (EC 1.1.1.21, 1.1.1.139), no gene assigned.
- NADP + L-Lyxitol ⇌ H+ + NADPH + beta-L-Arabinose in the cytosol. L-Arabitol:NADP+ 1-oxidoreductase (EC 1.1.1.21, 1.1.1.139), no gene assigned.
- NAD + L-Lyxitol ⇌ H+ + NADH + alpha-L-Arabinose in the cytosol. L-Arabitol:NAD+ 1-oxidoreductase (EC 1.1.1.21, 1.1.1.139), no gene assigned.
- NADP + L-Lyxitol ⇌ H+ + NADPH + alpha-L-Arabinose in the cytosol. L-Arabitol:NADP+ 1-oxidoreductase (EC 1.1.1.21, 1.1.1.139), no gene assigned.
- NADP + (2S)-propane-1,2-diol ⇌ H+ + NADPH + L-Lactaldehyde in the cytosol. Propane-1,2-diol:NAD+ 1-oxidoreductase (EC 1.1.1.55), encoded by NC_019729_1_1984143_1985183.
- NADP + (R)-1,2-Propanediol ⇌ H+ + NADPH + D-Lactaldehyde in the cytosol. Propane-1,2-diol:NAD+ 1-oxidoreductase (EC 1.1.1.21, 1.1.1.139), no gene assigned.

Genes: NC_019729_1_6436876_6439458, NC_019729_1_1984185_1985189, NC_019729_1_1984143_1985183